AGORA2 Streptococcus agalactiae GB00020: Histidine metabolism
Organism: Streptococcus agalactiae GB00020
13 reactions and 6 genes.

reaction | equation | compartment | EC | gene rule | PMID
ATPPRT: ATP phosphoribosyltransferase | ATP + 5-Phospho-alpha-D-ribose 1-diphosphate → Diphosphate + 1-(5-Phosphoribosyl)-ATP | cytosol | 2.4.2.17 | - | -
PRATPP: phosphoribosyl-ATP pyrophosphatase | H2O + 1-(5-Phosphoribosyl)-ATP → H+ + Diphosphate + 1-(5-Phosphoribosyl)-AMP | cytosol | 3.6.1.31 | - | -
PRAMPC: phosphoribosyl-AMP cyclohydrolase | H2O + 1-(5-Phosphoribosyl)-AMP → 1-(5-Phosphoribosyl)-5-[(5-phosphoribosylamino)methylideneamino]imidazole-4-carboxamide | cytosol | 3.5.4.19 | - | -
PRMICI: 1-(5-phosphoribosyl)-5-[(5-phosphoribosylamino)methylideneamino)imidazole-4-carboxamide isomerase | 1-(5-Phosphoribosyl)-5-[(5-phosphoribosylamino)methylideneamino]imidazole-4-carboxamide ⇌ 5-[(5-phospho-1-deoxyribulos-1-ylamino)methylideneamino]-1-(5-phosphoribosyl)imidazole-4-carboxamide | cytosol | 5.3.1.16 | - | -
IG3PS: Imidazole-glycerol-3-phosphate synthase | L-glutamine + 5-[(5-phospho-1-deoxyribulos-1-ylamino)methylideneamino]-1-(5-phosphoribosyl)imidazole-4-carboxamide → 5-Amino-1-(5-Phospho-D-ribosyl)imidazole-4-carboxamide + D-erythro-1-(Imidazol-4-yl)glycerol 3-phosphate + L-glutamate + H+ | cytosol | 2.4.2.- | - | -
IGPDH: imidazoleglycerol-phosphate dehydratase | D-erythro-1-(Imidazol-4-yl)glycerol 3-phosphate → H2O + 3-(Imidazol-4-yl)-2-oxopropyl phosphate | cytosol | 4.2.1.19 | - | -
HSTPTr: Histidinol-phosphate aminotransferase (EC 2.6.1.9) | 2-Oxoglutarate + L-Histidinol phosphate ⇌ L-glutamate + 3-(Imidazol-4-yl)-2-oxopropyl phosphate | cytosol | 2.6.1.9 | - | -
FGLU: formimidoylglutamase | N-Formimidoyl-L-glutamate + H2O + H+ → Formamide + L-glutamate | cytosol | 3.5.3.8 | SAG0305_RS113580 | -
HISTP: histidinol-phosphatase | H2O + L-Histidinol phosphate → L-Histidinol + phosphate | cytosol | 3.1.3.15 | 1154896.3.369_11.peg | -
HISTD: histidinol dehydrogenase | H2O + L-Histidinol + 2 NAD+ → 3 H+ + L-histidine + 2 NADH | cytosol | 1.1.1.23 | - | -
HISDC: Histidine Decarboxylase | H+ + L-histidine → CO2 + Histamine | cytosol | 4.1.1.22, 4.1.1.28 | SAG0305_RS114710 or WP_000019267.1 | -
IMACTD: Imidazole Acetaldeyde Dehydrogenase | H2O + imidazole-4-acetaldehyde + NAD+ → 2 H+ + imidazol-4-ylacetate + NADH | cytosol | 1.2.1.3 | WP_000323650.1 | -
NFASPAH: N-Formyl-L-aspartate amidohydrolase | H2O + N-Formyl-L-aspartate ⇌ L-aspartate + Formate | cytosol | - | SAG0305_RS116355 | -